B_fragilis_HM_711 (behzadk/ParaGEM): Transport, Outer Membrane
Organism: an organism or community that the file does not name
18 reactions and 9 genes.
The model file names no subsystems; reactions are grouped by the subsystem or pathway that their identifiers have in BiGG, VMH, KEGG or MetaCyc, so a group may be only a fragment of its pathway.

- 1,4-alpha-D-glucan [extracellular space] → 1,4-alpha-D-glucan [periplasm]. 1,4-alpha-D-glucan transport via diffusion (extracellular to periplasm) irreversible (EC 2.4.1.161), no gene assigned.
- 3-Methylbutanoic acid [extracellular space] ⇌ 3-Methylbutanoic acid [periplasm]. 3-methylbutanoic acid transport via diffusion (extracellular to periplasm), encoded by EIY91500_1 or EIY95243_1.
- 4-Hydroxybenzoate [extracellular space] ⇌ 4-Hydroxybenzoate [periplasm]. 4-Hydroxybenzoate transport (extracellular), encoded by EIY91500_1 or EIY95243_1.
- Arsenate [extracellular space] ⇌ Arsenate [periplasm]. Arsenate transporter (extracellular to periplasm), encoded by EIY91500_1 or EIY95243_1.
- Deoxyadenosine [extracellular space] ⇌ Deoxyadenosine [periplasm]. Deoxyadenosine transport via diffusion (extracellular to periplasm), no gene assigned.
- Deoxycytidine [extracellular space] ⇌ Deoxycytidine [periplasm]. Deoxycytidine transport via diffusion (extracellular to periplasm), no gene assigned.
- Dodecanoate (n-C12:0) [extracellular space] → Dodecanoate (n-C12:0) [periplasm]. Fatty acid (dodecanoate) transport via facilitated irreversible diffusion (extracellular to periplasm), no gene assigned.
- Deoxyuridine [extracellular space] ⇌ Deoxyuridine [periplasm]. Deoxyuridine transport via diffusion (extracellular to periplasm), no gene assigned.
- Fe-enterobactin [extracellular space] + H+ [periplasm] → H+ [cytosol] + Fe-enterobactin [periplasm]. Fe-enterobactin transport via ton system (extracellular), no gene assigned.
- Guanine [extracellular space] ⇌ Guanine [periplasm]. Guanine transport via diffusion (extracellular to periplasm), encoded by EIY91500_1 or EIY95243_1.
- 4-Hydroxyphenylacetate [extracellular space] ⇌ 4-Hydroxyphenylacetate [periplasm]. 4-hydroxyphenylacetate transport via diffusion (extracellular to periplasm), encoded by EIY90378_1.
- Inosine [extracellular space] ⇌ Inosine [periplasm]. Inosine transport via diffusion (extracellular to periplasm), no gene assigned.
- H+ [periplasm] + Salmochelin-S4-Fe-III [extracellular space] → H+ [cytosol] + Salmochelin-S4-Fe-III [periplasm]. Salmochelin S4 Fe III transport via ton system extracellular, no gene assigned.
- Toluene [extracellular space] ⇌ Toluene [periplasm]. Toluene  outer membrane porin transport, encoded by EIY91500_1 or EIY95243_1.
- Novobiocin [extracellular space] ⇌ Novobiocin [periplasm]. Novobiocin transport via diffusion (extracellular to periplasm), spontaneous (no gene).
- H+ [periplasm] + Novobiocin [periplasm] → H+ [cytosol] + Novobiocin [extracellular space]. Novobiocin transport via TolC system, encoded by (EIY90470_1 and EIY92211_1 and EIY98344_1) or (EIY92211_1 and EIY92212_1 and EIY93540_1) or (EIY92211_1 and EIY92212_1 and EIY98344_1) or (EIY92212_1 and EIY94314_1 and EIY98344_1).
- Rifampin [extracellular space] ⇌ Rifampin [periplasm]. Rifampin transport via diffusion (extracellular to periplasm), spontaneous (no gene).
- H+ [periplasm] + Rifampin [periplasm] → H+ [cytosol] + Rifampin [extracellular space]. Rifampin transport via TolC system, encoded by (EIY90470_1 and EIY92211_1 and EIY98344_1) or (EIY92211_1 and EIY92212_1 and EIY93540_1) or (EIY92211_1 and EIY92212_1 and EIY98344_1) or (EIY92212_1 and EIY94314_1 and EIY98344_1).

Genes: EIY91500_1, EIY95243_1, EIY90378_1, EIY90470_1, EIY92211_1, EIY98344_1, EIY92212_1, EIY93540_1, EIY94314_1